SRR9222218.asm1 (Gibbons-Lab/2021_microbiome_course_data): Exchange and demand reactions
Organism: an organism or community that the file does not name
231 reactions.

Boundary reactions, cytosol, leaves the system: Siroheme; 4-Hydroxy-benzyl alcohol.
Boundary reactions, extracellular space, both ways: 2',3'-Cyclic AMP; 2',3'-Cyclic CMP; 2',3'-Cyclic GMP; 2',3'-Cyclic UMP; 2,5-diketo-D-gluconate; 2-Aminoethylphosphonate; 2 Hydroxymethyl phenol; N 2 methyl 3 5 dinitrophenyl 4 methyl 3 5 dinitroaniline; N N bis 3 5 dinitrotolyl amine; Trans 4 Hydroxy L proline; 5-Aminopentanoate; 5'-deoxyribose; 3 Hydroxy 4Z decenic acid; 3 hydroxyoctanoic acid; 3 Hydroxytetradecanoic acid; L Arabinitol; L Arabinitol; Acetaldehyde; N-Acetyl-D-glucosamine; N-Acetyl-L-glutamate; N-Acetyl-D-mannosamine; N-Acetylneuraminate; R Acetoin; Adenine; Ala L asp L; Ala L glu L; Ala-L-Thr-L; L-Alanine; Ala-Gln; Ala-His; Ala-Leu; L-alanylglycine; Allantoin; N-Acetyl-D-glucosamine(anhydrous)N-Acetylmuramic acid; L-Arabinose; Arbutin; L-Arginine; L-Asparagine; L-Aspartate; Beta alanylL alanine; Beta alanyl beta alanine; Beta alanylL glycine; Beta alanylL leucine; Beta Alaninamide; Biotin; Benzoate; Benzaldehyde; Benzyl alcohol; Calcium; L-Carnosine; Cellobiose; Cys Gly; Choline; Choline sulfate; Citrate; Chloride; CO2; Coenzyme A; Co2+; Coniferol; Copper; L-Cysteine; Cytidine; Dextrin; 4,5-dihydroxy-2,3-pentanedione; Deoxyribose; Ethanolamine; Flavin adenine dinucleotide oxidized; Formaldehyde; Fe2+; Iron (Fe3+); Fe(III)dicitrate; Ferrypyoverdine P putida KT2440 specific; Ferulate; Folate; Formamide; D-Fructose; L-fuculose; Sn-Glycero-3-phosphocholine; Sn-Glycero-3-phosphoethanolamine; Glycerophosphoglycerol; Sn-Glycero-3-phospho-1-inositol; Glycerophosphoserine; Beta D-Galactose; D-Galactose; D-Galactarate; D Galactarate; Galactomannan(n=4 repeat units mannose, alpha-1,4 man); Galactomannan(n=6 repeat units mannose, alpha-1,4 man); Galactitol; D-Galacturonate; D-Glucosamine; D-Glucose; Alpha D-glucose; Glucomannan (n=4 repeat units, glc beta-1,4 man); Glucomannan (n=6 repeat units, glc beta-1,4 man); D-Gluconate; L-Glutamine; L-Glutamate; Beta-1,3/1,4-glucan (Barley, n=4, Glc beta1->3,4 Glc); Beta-1,3/1,4-glucan (Barley, n=6, Glc beta1->3,4 Glc); Gly asn L; Gly asp L; Gly-Cys; Glycine; Gly-Gln; Gly glu L; Gly-Leu; Gly-Met; Gly-Phe; Gly pro L C7H12N2O3; Gly-Tyr; Glycine betaine; Glycerol 3-phosphate; Glycerol; Glycolate; Glycine-glycine-glutamine tripeptide; Reduced glutathione; Guanine; Hydrogen; H2O; Hydrogen sulfide; H+; Hexanesulfonate; L-Histidine; Hydroquinone; Hypoxanthine; Isobutanol; L-Isoleucine; Indole 3 acetate; Indole; Myo-Inositol; Iron bound extracellular staphyloferrin A; Iron bound extracellular staphyloferrin B; Potassium; L-Lactate; Lactose; L-Leucine; Laminaribiose; L-Lysine; Lysine-glutamine-glycine tripeptide; L-Lyxose; D-Malate; L-Malate; Maltose; Maltoheptaose; Maltohexaose; Maltotriose; Maltotetraose; D-Mannose.
Boundary reactions, extracellular space, both ways: 2(alpha-D-Mannosyl)-D-glycerate; Melibiose; Methanol; Met L ala L C8H16N2O3S; D-Methionine; L-Methionine; L methionine R oxide; L Methionine S oxide; L-methionine-R-sulfoxide; L-Methionine Sulfoxide; Magnesium; Manganese; D-Mannitol; Molybdate; Methanesulfonate; Nitrous oxide; Ammonium; NMN; Nitrate; Nitric oxide; O2; Octadecenoate (n-C18:1); Ornithine; Oxalate; Phenylacetaldehyde; Phenylethyl alcohol; Phenethylamine; L-Phenylalanine; Protoheme; Phosphate; (R)-Pantothenate; Propanoyl phosphate; Diphosphate; 1-Propanol; L-Proline; Proline-histidine-glutamine tripeptide; Putrescine; Pyridoxine; Pyoverdine P putida specific; Raffinose; D-Ribose; Riboflavin C17H20N4O6; L-Rhamnose; Sulfur; Salmochelin-S4; Salmochelin-S4-Fe-III; Salicin; D-Sorbitol; L-Serine; Serine-glutamine-glycine tripeptide; Sulfite; Sulfate; Spermidine; Staphyloferrin A; Staphyloferrin B; Succinate; Sucrose; L-tartrate; Taurine; Thiamin; L-Threonine; Thymine; 2 4 6 Trinitrotoluene; Toluene; Trehalose; L-Tryptophan; Thiosulfate; Trithionate; L-Tyrosine; Undecaprenyl diphosphate; Undecaprenyl phosphate; Uracil; L-Valine; Xanthine; Xylotriose; D-Xylose; Xylan (4 backbone units, 1 glcur side chain); Xylobiose; Zinc.